Path2Models BMID000000142159: Fatty acid degradation
Organism: Listeria monocytogenes SLCC2479
3 reactions and 2 genes.
The model assigns no subsystems; reactions are grouped by the KEGG pathway of their KEGG reaction, so a group may be only a fragment of its pathway. Arrows are two-way because the pipeline did not curate directions.

reaction | equation | compartment | EC | gene rule | PMID
butanoyl-CoA:acetyl-CoA C-butanoyltransferase | CoA + 3-oxohexanoyl-CoA <=> acetyl-CoA(4-) + butanoyl-CoA | intracellular | 2.3.1.155, 2.3.1.16, 2.3.1.9 | LMOSLCC2479_1474 | -
Acetyl-CoA:acetyl-CoA C-acetyltransferase | CoA + acetoacetyl-CoA(4-) <=> 2 acetyl-CoA(4-) | intracellular | 2.3.1.16, 2.3.1.9 | LMOSLCC2479_1474 | -
primary_alcohol:NAD+ oxidoreductase | H(+) + NADH(2-) + aldehyde <=> NAD(+) + a primary alcohol | intracellular | 1.1.1.1, 1.1.1.71 | LMOSLCC2479_1697 | -